Selenoamino acid metabolism in an organism or community that the file does not name
Subsystem of SRR9222180.asm1 (Gibbons-Lab/2021_microbiome_course_data), a genome-scale metabolic model of an organism or community that the file does not name. It holds 4 reactions and 1 gene.
The model file names no subsystems; reactions are grouped by the subsystem or pathway that their identifiers have in BiGG, VMH, KEGG or MetaCyc, so a group may be only a fragment of its pathway.

1. Selenate adenylyltransferase (SELADT), EC 2.7.7.4
   ATP + H+ + Selenate → Adenylylselenate + Diphosphate  (cytosol)
   MetaNetX MNXR104310

2. Adenylyl-selenate kinase (ADSELK), EC 2.7.1.25
   Adenylylselenate + ATP → 3'-Phosphoadenylylselenate + ADP + H+  (cytosol)
   MetaNetX MNXR95491

3. O3-Acetyl-L-serine acetate-lyase (adding hydrogen sulfide), cytosol (ACSERL), EC 2.5.1.47
   O-Acetyl-L-serine + Selenide → Acetate + Selenocysteine  (cytosol)
   Genes: k141_800_54
   KEGG R03601; MetaNetX MNXR95414

4. Selenocysteine lyase (nadph) (SELCYSLY3)
   NADPH + Selenocysteine → L-Alanine + NADP+ + Selenide  (cytosol)
   MetaNetX MNXR104313